Pathway: Metabolic pathways - Mycobacteroides saopaulense (part 8 of 8)
KEGG pathway msao01100
Organism: Mycobacteroides saopaulense (Prokaryotes > Bacteria > Actinomycetota > Mycobacteroides)
The steps and any description are KEGG's general ones. This genome's genes are matched to them by orthology.

## Further reactions
* 3,4-Dihydroxymandelate <=> 3-Methoxy-4-hydroxymandelate. S-Adenosyl-L-methionine + 3,4-Dihydroxymandelate <=> S-Adenosyl-L-homocysteine + 3-Methoxy-4-hydroxymandelate (R04887, EC 2.1.1.6). Catalysed by catechol O-methyltransferase: MYCSP_05805.
* L-Noradrenaline <=> L-Normetanephrine. S-Adenosyl-L-methionine + L-Noradrenaline <=> S-Adenosyl-L-homocysteine + L-Normetanephrine (R02534, EC 2.1.1.6). Catalysed by catechol O-methyltransferase: MYCSP_05805.
* L-Glutamate 5-semialdehyde <=> L-Glutamate. L-Glutamate 5-semialdehyde + NAD+ + H2O <=> L-Glutamate + NADH + H+ (R00245, EC 1.2.1.88). Catalysed by 1-pyrroline-5-carboxylate dehydrogenase: MYCSP_05865.
* 3'-Phosphoadenylyl sulfate <=> Adenylyl sulfate. 3'-Phosphoadenylyl sulfate + H2O <=> Adenylyl sulfate + Orthophosphate (R00508, EC 3.1.3.7). Catalysed by 3'(2'), 5'-bisphosphate nucleotidase: MYCSP_08975; bifunctional oligoribonuclease and PAP phosphatase NrnA: MYCSP_14210.
* UDP-L-arabinose <=> UDP-L-arabinofuranose (R09009, EC 5.4.99.9). Catalysed by UDP-galactopyranose mutase: MYCSP_00770.
* sn-Glycerol 3-phosphate <=> Glycerol. sn-Glycerol 3-phosphate + H2O <=> Glycerol + Orthophosphate (R00841, EC 3.1.3.21). Catalysed by glycerol-1-phosphatase: MYCSP_11155.
* sn-Glycerol 3-phosphate <=> Glycerone phosphate. sn-Glycerol 3-phosphate + NAD+ <=> Glycerone phosphate + NADH + H+ (R00842, EC 1.1.1.94). Catalysed by glycerol-3-phosphate dehydrogenase (NAD(P)+): MYCSP_14980, MYCSP_18175.
* sn-Glycerol 3-phosphate <=> Glycerone phosphate. sn-Glycerol 3-phosphate + NADP+ <=> Glycerone phosphate + NADPH + H+ (R00844, EC 1.1.1.94). Catalysed by glycerol-3-phosphate dehydrogenase (NAD(P)+): MYCSP_14980, MYCSP_18175.
* sn-Glycerol 3-phosphate <=> Glycerol. ATP + Glycerol <=> ADP + sn-Glycerol 3-phosphate (R00847, EC 2.7.1.30). Catalysed by glycerol kinase: glpK (MYCSP_01695).
* sn-Glycerol 3-phosphate <=> Glycerone phosphate. sn-Glycerol 3-phosphate + FAD <=> Glycerone phosphate + FADH2 (R00848, EC 1.1.5.3). Catalysed by glycerol-3-phosphate dehydrogenase: MYCSP_01700, MYCSP_16840, MYCSP_17950.
* Acylglycerone phosphate <=> O-Alkylglycerone phosphate. Acylglycerone phosphate + Long-chain alcohol <=> O-Alkylglycerone phosphate + Long-chain acid anion (R04311, EC 2.5.1.26). Catalysed by alkyldihydroxyacetonephosphate synthase: MYCSP_17960.
* 1,2-Diacyl-sn-glycerol <=> Phosphatidate. ATP + 1,2-Diacyl-sn-glycerol <=> ADP + Phosphatidate (R02240, EC 2.7.1.107). Catalysed by diacylglycerol kinase (ATP): MYCSP_17965.
* N-Acetyl-D-glucosamine 6-phosphate <=> D-Glucosamine 6-phosphate. N-Acetyl-D-glucosamine 6-phosphate + H2O <=> D-Glucosamine 6-phosphate + Acetate (R02059, EC 3.5.1.25). Catalysed by N-acetylglucosamine-6-phosphate deacetylase: MYCSP_01580.
* 1-Aminocyclopropane-1-carboxylate <=> 2-Oxobutanoate. 1-Aminocyclopropane-1-carboxylate + H2O <=> 2-Oxobutanoate + Ammonia (R00997, EC 3.5.99.7). Catalysed by 1-aminocyclopropane-1-carboxylate deaminase: MYCSP_07760.
* Ethanolamine <=> Acetaldehyde. Ethanolamine <=> Acetaldehyde + Ammonia (R00749, EC 4.3.1.7). Catalysed by ethanolamine ammonia-lyase large subunit: MYCSP_12415, MYCSP_17675; ethanolamine ammonia-lyase small subunit: MYCSP_12410, MYCSP_17670.
* CDP-diacylglycerol <=> Phosphatidylglycerophosphate. CDP-diacylglycerol + sn-Glycerol 3-phosphate <=> CMP + Phosphatidylglycerophosphate (R01801, EC 2.7.8.5). Catalysed by CDP-diacylglycerol---glycerol-3-phosphate 3-phosphatidyltransferase: MYCSP_13900.
* CDP-diacylglycerol + Phosphatidylglycerol <=> Cardiolipin. Phosphatidylglycerol + CDP-diacylglycerol <=> Cardiolipin + CMP (R02030, EC 2.7.8.41). Catalysed by cardiolipin synthase (CMP-forming): MYCSP_10990.
* D-Glucose 6-phosphate <=> D-Fructose 6-phosphate (R00771, EC 5.3.1.9). Catalysed by glucose-6-phosphate isomerase: MYCSP_04545.
* D-Glucose 6-phosphate <=> 1D-myo-Inositol 3-phosphate (R07324, EC 5.5.1.4). Catalysed by myo-inositol-1-phosphate synthase: MYCSP_22435.
* Glutathione <=> Cys-Gly. Glutathione + H2O <=> Cys-Gly + L-Glutamate (R00494, EC 3.4.19.13). Catalysed by gamma-glutamyltranspeptidase / glutathione hydrolase: MYCSP_12405.
* Cys-Gly <=> Glycine + L-Cysteine. Cys-Gly + H2O <=> L-Cysteine + Glycine (R00899, EC 3.4.11.1, 3.4.11.2). Catalysed by leucyl aminopeptidase: MYCSP_08500; aminopeptidase N: MYCSP_07085.
* Glutathione <=> (5-L-Glutamyl)-L-amino acid. Glutathione + L-Amino acid <=> Cys-Gly + (5-L-Glutamyl)-L-amino acid (R01262, EC 2.3.2.2). Catalysed by gamma-glutamyltranspeptidase / glutathione hydrolase: MYCSP_12405.
* R-S-Glutathione <=> R-S-Cysteinylglycine. R-S-Glutathione + H2O <=> R-S-Cysteinylglycine + L-Glutamate (R03916, EC 2.3.2.2). Catalysed by gamma-glutamyltranspeptidase / glutathione hydrolase: MYCSP_12405.
* R-S-Cysteinylglycine <=> S-Substituted L-cysteine. R-S-Cysteinylglycine + H2O <=> S-Substituted L-cysteine + Glycine (R04951, EC 3.4.11.1, 3.4.11.2). Catalysed by leucyl aminopeptidase: MYCSP_08500; aminopeptidase N: MYCSP_07085.
* Glutathione disulfide <=> Glutathione. Hydrogen peroxide + 2 Glutathione <=> Glutathione disulfide + 2 H2O (R00274, EC 1.11.1.9). Catalysed by glutathione peroxidase: MYCSP_03020.
* L-Fuculose 1-phosphate <=> Glycerone phosphate. L-Fuculose 1-phosphate <=> Glycerone phosphate + (S)-Lactaldehyde (R02262, EC 4.1.2.17). Catalysed by L-fuculose-phosphate aldolase: MYCSP_04535.
* Nitroalkane <=> Nitrite. Ethylnitronate + Oxygen + Reduced FMN <=> Acetaldehyde + Nitrite + FMN + H2O (R00025, EC 1.13.12.16). Catalysed by nitronate monooxygenase: MYCSP_00710, MYCSP_07445.
* (R)-Malate <=> Pyruvate. (R)-Malate + NAD+ <=> Pyruvate + CO2 + NADH + H+ (R00215, EC 1.1.1.83). Catalysed by tartrate dehydrogenase/decarboxylase / D-malate dehydrogenase: MYCSP_20640.
* L-Asparagine <=> L-Aspartate. L-Asparagine + H2O <=> L-Aspartate + Ammonia (R00485, EC 3.5.1.1). Catalysed by L-asparaginase: MYCSP_12020.
* Formamide <=> Ammonia. Formamide + H2O <=> Formate + Ammonia (R00524, EC 3.5.1.49). Catalysed by formamidase: MYCSP_02505.
* L-Asparagine <=> L-Aspartate. ATP + L-Aspartate + L-Glutamine + H2O <=> AMP + Diphosphate + L-Asparagine + L-Glutamate (R00578, EC 6.3.5.4). Catalysed by asparagine synthase (glutamine-hydrolysing): MYCSP_08560, MYCSP_16015, MYCSP_16020.
* ITP <=> IMP. ITP + H2O <=> IMP + Diphosphate (R00720, EC 3.6.1.66). Catalysed by XTP/dITP diphosphohydrolase: MYCSP_06605.
* ITP <=> IDP. ATP + IDP <=> ADP + ITP (R00722, EC 2.7.4.6). Catalysed by nucleoside-diphosphate kinase: MYCSP_07265.
* Ethanol <=> Acetaldehyde. Ethanol + NADP+ <=> Acetaldehyde + NADPH + H+ (R00746, EC 1.1.1.2). Catalysed by alcohol dehydrogenase (NADP+): MYCSP_15585.
* Ethanol <=> Acetaldehyde. Ethanol + NAD+ <=> Acetaldehyde + NADH + H+ (R00754, EC 1.1.1.1). Catalysed by S-(hydroxymethyl)glutathione dehydrogenase / alcohol dehydrogenase: MYCSP_21255; alcohol dehydrogenase, propanol-preferring: MYCSP_10165.
* Dolichyl phosphate D-mannose <=> GDP-mannose + Dolichyl phosphate. GDP-mannose + Dolichyl phosphate <=> GDP + Dolichyl phosphate D-mannose (R01009, EC 2.4.1.83). Catalysed by dolichol-phosphate mannosyltransferase: MYCSP_09480.
* D-Ribose <=> D-Ribose 5-phosphate. ATP + D-Ribose <=> ADP + D-Ribose 5-phosphate (R01051, EC 2.7.1.15). Catalysed by ribokinase: MYCSP_07325.
* Butanal <=> Butanoyl-CoA. Butanal + CoA + NAD+ <=> Butanoyl-CoA + NADH + H+ (R01172, EC 1.2.1.10). Catalysed by acetaldehyde dehydrogenase: MYCSP_02695.
* O-Acetyl-L-homoserine <=> L-Homocysteine. O-Acetyl-L-homoserine + Hydrogen sulfide <=> L-Homocysteine + Acetate (R01287, EC 2.5.1.49). Catalysed by O-acetylhomoserine (thiol)-lyase: MYCSP_17005.
* Cob(I)alamin <=> Cobamide coenzyme. ATP + Cob(I)alamin <=> Triphosphate + Cobamide coenzyme (R01492, EC 2.5.1.17). Catalysed by cob(I)alamin adenosyltransferase: MYCSP_06445; cob(I)alamin adenosyltransferase: MYCSP_14360.
* Pyridoxal <=> Pyridoxine. Pyridoxine + NADP+ <=> Pyridoxal + NADPH + H+ (R01708, EC 1.1.1.65). Catalysed by pyridoxine 4-dehydrogenase: MYCSP_06995.
* Pyridoxal <=> Pyridoxamine. Pyridoxamine + H2O + Oxygen <=> Pyridoxal + Ammonia + Hydrogen peroxide (R01710, EC 1.4.3.5). Catalysed by pyridoxamine 5'-phosphate oxidase: MYCSP_03795.
* Pyridoxal <=> Pyridoxine. Pyridoxine + Oxygen <=> Pyridoxal + Hydrogen peroxide (R01711, EC 1.4.3.5). Catalysed by pyridoxamine 5'-phosphate oxidase: MYCSP_03795.
* (R)-S-Lactoylglutathione <=> (R)-Lactate. (R)-S-Lactoylglutathione + H2O <=> Glutathione + (R)-Lactate (R01736, EC 3.1.2.6). Catalysed by hydroxyacylglutathione hydrolase: MYCSP_10680, MYCSP_12920.
* O-Acetyl-L-homoserine <=> L-Homoserine. Acetyl-CoA + L-Homoserine <=> CoA + O-Acetyl-L-homoserine (R01776, EC 2.3.1.31). Catalysed by homoserine O-acetyltransferase/O-succinyltransferase: MYCSP_17010.
* O-Acetyl-L-homoserine <=> L-Homocysteine. O-Acetyl-L-homoserine + Thiosulfate + Thioredoxin + H+ <=> L-Homocysteine + Sulfite + Thioredoxin disulfide + Acetate (R02026). Catalysed by cystathionine gamma-synthase: MYCSP_05280; O-acetylhomoserine (thiol)-lyase: MYCSP_17005.
* Imidazole-4-acetaldehyde <=> Imidazole-4-acetate. Imidazole-4-acetaldehyde + NAD+ + H2O <=> Imidazole-4-acetate + NADH + H+ (R04065, EC 1.2.1.3). Catalysed by aldehyde dehydrogenase (NAD+): MYCSP_05380, MYCSP_20905, MYCSP_21480.
* Nicotinamide-beta-riboside <=> Nicotinamide. Nicotinamide-beta-riboside + Orthophosphate <=> Nicotinamide + alpha-D-Ribose 1-phosphate (R02294, EC 2.4.2.1). Catalysed by purine-nucleoside phosphorylase: MYCSP_16865.
* Nicotinamide D-ribonucleotide <=> NAD+. NAD+ + H2O <=> AMP + Nicotinamide D-ribonucleotide (R00103, EC 3.6.1.22). Catalysed by NAD+ diphosphatase: MYCSP_16250.
* Nicotinamide D-ribonucleotide <=> NAD+. ATP + Nicotinamide D-ribonucleotide <=> Diphosphate + NAD+ (R00137, EC 2.7.7.18). Catalysed by nicotinate-nucleotide adenylyltransferase: MYCSP_07345.
* Deoxycytidine <=> Deoxyuridine. Deoxycytidine + H2O <=> Deoxyuridine + Ammonia (R02485, EC 3.5.4.5). Catalysed by cytidine deaminase: MYCSP_16935.
* Deoxyuridine <=> Uracil. Deoxyuridine + Orthophosphate <=> Uracil + 2-Deoxy-D-ribose 1-phosphate (R02484, EC 2.4.2.4, 2.4.2.1). Catalysed by thymidine phosphorylase: MYCSP_16930; purine-nucleoside phosphorylase: MYCSP_16865.
* (R)-S-Lactoylglutathione <=> Methylglyoxal. (R)-S-Lactoylglutathione <=> Glutathione + Methylglyoxal (R02530, EC 4.4.1.5). Catalysed by lactoylglutathione lyase: MYCSP_13830.
* beta-D-Fructose 6-phosphate <=> alpha-D-Glucose 6-phosphate. alpha-D-Glucose 6-phosphate <=> beta-D-Fructose 6-phosphate (R02740, EC 5.3.1.9). Catalysed by glucose-6-phosphate isomerase: MYCSP_04545.
* 2-Deoxy-D-ribose 5-phosphate <=> D-Glyceraldehyde 3-phosphate. 2-Deoxy-D-ribose 5-phosphate <=> D-Glyceraldehyde 3-phosphate + Acetaldehyde (R01066, EC 4.1.2.4). Catalysed by deoxyribose-phosphate aldolase: MYCSP_19015.
* 2-Deoxy-D-ribose 5-phosphate <=> Deoxyribose. 2-Deoxy-D-ribose 5-phosphate + ADP <=> Deoxyribose + ATP (R02750, EC 2.7.1.15). Catalysed by ribokinase: MYCSP_07325.
* 3-Oxoacyl-[acyl-carrier protein] <=> (3R)-3-Hydroxyacyl-[acyl-carrier protein]. (3R)-3-Hydroxyacyl-[acyl-carrier protein] + NADP+ <=> 3-Oxoacyl-[acyl-carrier protein] + NADPH + H+ (R02767, EC 1.1.1.100). Catalysed by 3-oxoacyl-[acyl-carrier protein] reductase: MYCSP_02560, MYCSP_03430, MYCSP_04000, MYCSP_06985, MYCSP_12710, fabG.
* UDP-N-acetylmuramoyl-L-alanine <=> UDP-N-acetylmuramoyl-L-alanyl-D-glutamate. ATP + UDP-N-acetylmuramoyl-L-alanine + D-Glutamate <=> ADP + Orthophosphate + UDP-N-acetylmuramoyl-L-alanyl-D-glutamate (R02783, EC 6.3.2.9). Catalysed by UDP-N-acetylmuramoylalanine--D-glutamate ligase: murD (MYCSP_08810).
* UDP-N-acetylmuramoyl-L-alanyl-gamma-D-glutamyl-L-lysine <=> UDPMurNAc(oyl-L-Ala-D-gamma-Glu-L-Lys-D-Ala-D-Ala). ATP + UDP-N-acetylmuramoyl-L-alanyl-gamma-D-glutamyl-L-lysine + D-Alanyl-D-alanine <=> ADP + Orthophosphate + UDPMurNAc(oyl-L-Ala-D-gamma-Glu-L-Lys-D-Ala-D-Ala) (R04573, EC 6.3.2.10). Catalysed by UDP-N-acetylmuramoyl-tripeptide--D-alanyl-D-alanine ligase: MYCSP_08800.
* UDPMurNAc(oyl-L-Ala-D-gamma-Glu-L-Lys-D-Ala-D-Ala) <=> MurAc(oyl-L-Ala-D-gamma-Glu-L-Lys-D-Ala-D-Ala)-diphospho-undecaprenol. UDPMurNAc(oyl-L-Ala-D-gamma-Glu-L-Lys-D-Ala-D-Ala) + di-trans,poly-cis-Undecaprenyl phosphate <=> UMP + MurAc(oyl-L-Ala-D-gamma-Glu-L-Lys-D-Ala-D-Ala)-diphospho-undecaprenol (R05629, EC 2.7.8.13). Catalysed by phospho-N-acetylmuramoyl-pentapeptide-transferase: MYCSP_08805.
* MurAc(oyl-L-Ala-D-gamma-Glu-L-Lys-D-Ala-D-Ala)-diphospho-undecaprenol <=> Undecaprenyl-diphospho-N-acetylmuramoyl-(N-acetylglucosamine)-L-alanyl-gamma-D-glutamyl-L-lysyl-D-alanyl-D-alanine. MurAc(oyl-L-Ala-D-gamma-Glu-L-Lys-D-Ala-D-Ala)-diphospho-undecaprenol + UDP-N-acetyl-alpha-D-glucosamine <=> Undecaprenyl-diphospho-N-acetylmuramoyl-(N-acetylglucosamine)-L-alanyl-gamma-D-glutamyl-L-lysyl-D-alanyl-D-alanine + UDP (R05662, EC 2.4.1.227). Catalysed by UDP-N-acetylglucosamine--N-acetylmuramyl-(pentapeptide) pyrophosphoryl-undecaprenol N-acetylglucosamine transferase: MYCSP_08820.
* Undecaprenyl-diphospho-N-acetylmuramoyl-(N-acetylglucosamine)-L-alanyl-gamma-D-glutamyl-L-lysyl-D-alanyl-D-alanine <=> Undecaprenyl-diphospho-N-acetylmuramoyl-(N-acetylglucosamine)-L-alanyl-D-isoglutaminyl-L-lysyl-D-alanyl-D-alanine. ATP + Undecaprenyl-diphospho-N-acetylmuramoyl-(N-acetylglucosamine)-L-alanyl-gamma-D-glutamyl-L-lysyl-D-alanyl-D-alanine + Ammonia <=> ADP + Orthophosphate + Undecaprenyl-diphospho-N-acetylmuramoyl-(N-acetylglucosamine)-L-alanyl-D-isoglutaminyl-L-lysyl-D-alanyl-D-alanine (R05030, EC 6.3.5.13). Catalysed by lipid II isoglutaminyl synthase (glutamine-hydrolysing): MYCSP_01390; lipid II isoglutaminyl synthase (glutamine-hydrolysing): MYCSP_01395.
* XTP <=> Xanthosine 5'-phosphate. XTP + H2O <=> Xanthosine 5'-phosphate + Diphosphate (R02720, EC 3.6.1.66). Catalysed by XTP/dITP diphosphohydrolase: MYCSP_06605.
* Pantetheine <=> Pantetheine 4'-phosphate. ATP + Pantetheine <=> ADP + Pantetheine 4'-phosphate (R02971, EC 2.7.1.33). Catalysed by type I pantothenate kinase: MYCSP_05435; type III pantothenate kinase: MYCSP_02300.
* UDP-N-acetylmuramoyl-L-alanine <=> UDP-N-acetylmuramate. ATP + UDP-N-acetylmuramate + L-Alanine <=> ADP + Orthophosphate + UDP-N-acetylmuramoyl-L-alanine (R03193, EC 6.3.2.8). Catalysed by UDP-N-acetylmuramate--alanine ligase: MYCSP_08825.
* O-Acetyl-L-homoserine <=> L-Cystathionine. O-Acetyl-L-homoserine + L-Cysteine <=> L-Cystathionine + Acetate (R03217, EC 2.5.1.48). Catalysed by cystathionine gamma-synthase: MYCSP_05280.
* 4-Trimethylammoniobutanal <=> 4-Trimethylammoniobutanoate. 4-Trimethylammoniobutanal + NAD+ + H2O <=> 4-Trimethylammoniobutanoate + NADH + H+ (R03283, EC 1.2.1.3). Catalysed by aldehyde dehydrogenase (NAD+): MYCSP_05380, MYCSP_20905, MYCSP_21480.
* 2-Carboxy-2,5-dihydro-5-oxofuran-2-acetate <=> 2-Oxo-2,3-dihydrofuran-5-acetate. 2-Carboxy-2,5-dihydro-5-oxofuran-2-acetate <=> 2-Oxo-2,3-dihydrofuran-5-acetate + CO2 (R03470, EC 4.1.1.44). Catalysed by 4-carboxymuconolactone decarboxylase: MYCSP_05395.
* Cyanate <=> Carbamate. Cyanate + H+ + HCO3- <=> CO2 + Carbamate (R03546, EC 4.2.1.104). Catalysed by cyanate lyase: MYCSP_00285, MYCSP_04420.
* Carbamate <=> Carbamoyl phosphate. ATP + Carbamate <=> ADP + Carbamoyl phosphate (R01395, EC 6.3.5.5). Catalysed by carbamoyl-phosphate synthase large subunit: carB; carbamoyl-phosphate synthase small subunit: MYCSP_12610.
* D-Allose 6-phosphate <=> D-Allulose 6-phosphate (R09030, EC 5.3.1.6). Catalysed by ribose 5-phosphate isomerase B: MYCSP_07100.
* L-Selenocysteine <=> L-Alanine + Hydrogen selenide. L-Selenocysteine + Reduced acceptor <=> Hydrogen selenide + L-Alanine + Acceptor (R03599, EC 4.4.1.16). Catalysed by cysteine desulfurase / selenocysteine lyase: MYCSP_00990, MYCSP_12225.
* Aminoacetone <=> Methylglyoxal. Aminoacetone + H2O + Oxygen <=> Methylglyoxal + Ammonia + Hydrogen peroxide (R02529, EC 1.4.3.21). Catalysed by primary-amine oxidase: MYCSP_19685.
* Glutaminyl-tRNA <=> L-Glutamyl-tRNA(Gln). Glutaminyl-tRNA + L-Glutamate + Orthophosphate + ADP <=> L-Glutamyl-tRNA(Gln) + L-Glutamine + ATP + H2O (R03905, EC 6.3.5.7). Catalysed by aspartyl-tRNA(Asn)/glutamyl-tRNA(Gln) amidotransferase subunit A: MYCSP_15245, MYCSP_20620; aspartyl-tRNA(Asn)/glutamyl-tRNA(Gln) amidotransferase subunit B: MYCSP_15205; aspartyl-tRNA(Asn)/glutamyl-tRNA(Gln) amidotransferase subunit C: MYCSP_15250.
* 3-Hydroxyisovaleryl-CoA <=> 3-Methylcrotonyl-CoA. 3-Hydroxyisovaleryl-CoA <=> 3-Methylcrotonyl-CoA + H2O (R04137, EC 4.2.1.17). Catalysed by enoyl-CoA hydratase: MYCSP_05220, MYCSP_12185, MYCSP_15495; 3-hydroxyacyl-CoA dehydrogenase / enoyl-CoA hydratase / 3-hydroxybutyryl-CoA epimerase: MYCSP_03540.
* (2S,3S)-3-Hydroxy-2-methylbutanoyl-CoA <=> 2-Methylacetoacetyl-CoA. (2S,3S)-3-Hydroxy-2-methylbutanoyl-CoA + NAD+ <=> 2-Methylacetoacetyl-CoA + NADH + H+ (R04203, EC 1.1.1.35). Catalysed by 3-hydroxyacyl-CoA dehydrogenase / enoyl-CoA hydratase / 3-hydroxybutyryl-CoA epimerase: MYCSP_03540.
* (2S,3S)-3-Hydroxy-2-methylbutanoyl-CoA <=> 2-Methylbut-2-enoyl-CoA. (2S,3S)-3-Hydroxy-2-methylbutanoyl-CoA <=> 2-Methylbut-2-enoyl-CoA + H2O (R04204, EC 4.2.1.17). Catalysed by enoyl-CoA hydratase: MYCSP_05220, MYCSP_12185, MYCSP_15495; 3-hydroxyacyl-CoA dehydrogenase / enoyl-CoA hydratase / 3-hydroxybutyryl-CoA epimerase: MYCSP_03540.
* 2-Methylbut-2-enoyl-CoA <=> (S)-2-Methylbutanoyl-CoA. (S)-2-Methylbutanoyl-CoA + Acceptor <=> 2-Methylbut-2-enoyl-CoA + Reduced acceptor (R03172, EC 1.3.8.5, 1.3.8.7). Catalysed by acyl-CoA dehydrogenase: MYCSP_01070, MYCSP_01415, MYCSP_04660, MYCSP_08070, MYCSP_16100, MYCSP_16135, MYCSP_16735, MYCSP_22455; short-chain 2-methylacyl-CoA dehydrogenase: MYCSP_21130.
* 4-Hydroxyphenylethanol <=> 4-Hydroxyphenylacetaldehyde. 4-Hydroxyphenylethanol + NAD+ <=> 4-Hydroxyphenylacetaldehyde + NADH + H+ (R04304, EC 1.1.1.90). Catalysed by aryl-alcohol dehydrogenase: MYCSP_20490.
* 3-(3-Hydroxyphenyl)propanoic acid <=> 3-(2,3-Dihydroxyphenyl)propanoate. 3-(3-Hydroxyphenyl)propanoic acid + Oxygen + NADH + H+ <=> 3-(2,3-Dihydroxyphenyl)propanoate + H2O + NAD+ (R06786, EC 1.14.13.127). Catalysed by 3-(3-hydroxy-phenyl)propionate hydroxylase: MYCSP_17425.
* 5-Hydroxyindoleacetaldehyde <=> 5-Hydroxyindoleacetate. 5-Hydroxyindoleacetaldehyde + NAD+ + H2O <=> 5-Hydroxyindoleacetate + H+ + NADH (R04903, EC 1.2.1.3). Catalysed by aldehyde dehydrogenase (NAD+): MYCSP_05380, MYCSP_20905, MYCSP_21480.
* Se-Methyl-L-selenocysteine <=> Methaneselenol. Se-Methyl-L-selenocysteine + H2O <=> Pyruvate + Ammonia + Methaneselenol (R09366, EC 4.4.1.1). Catalysed by cystathionine gamma-lyase: MYCSP_14975.
* L-Selenocysteine <=> L-Selenocystathionine. O-Phosphorylhomoserine + L-Selenocysteine <=> L-Selenocystathionine + Orthophosphate (R04944, EC 2.5.1.48). Catalysed by cystathionine gamma-synthase: MYCSP_05280.
* Selenohomocysteine <=> L-Selenomethionine. Selenohomocysteine + 5-Methyltetrahydropteroyltri-L-glutamate <=> L-Selenomethionine + Tetrahydropteroyltri-L-glutamate (R09365, EC 2.1.1.13, 2.1.1.14). Catalysed by 5-methyltetrahydrofolate--homocysteine methyltransferase: MYCSP_09090; 5-methyltetrahydropteroyltriglutamate--homocysteine methyltransferase: MYCSP_21555.
* L-Selenomethionine <=> Methaneselenol. L-Selenomethionine + H2O <=> Methaneselenol + Ammonia + 2-Oxobutanoate (R04770, EC 4.4.1.1). Catalysed by cystathionine gamma-lyase: MYCSP_14975.
* L-Selenomethionine <=> Selenomethionyl-tRNA(Met). ATP + L-Selenomethionine + tRNA(Met) <=> AMP + Diphosphate + Selenomethionyl-tRNA(Met) (R04773, EC 6.1.1.10). Catalysed by methionyl-tRNA synthetase: MYCSP_04870.
* L-Selenocysteine <=> L-Selenocystathionine. O-Succinyl-L-homoserine + L-Selenocysteine <=> L-Selenocystathionine + Succinate (R04946, EC 2.5.1.48). Catalysed by cystathionine gamma-synthase: MYCSP_05280.
* trans-3-Chloroacrylic acid <=> trans-3-Chloroallyl aldehyde. trans-3-Chloroallyl aldehyde + H2O <=> trans-3-Chloroacrylic acid + 2 H+ (R05237, EC 1.2.1.3). Catalysed by aldehyde dehydrogenase (NAD+): MYCSP_05380, MYCSP_20905, MYCSP_21480.
* trans-3-Chloroallyl aldehyde <=> trans-3-Chloro-2-propene-1-ol. trans-3-Chloro-2-propene-1-ol + NAD+ <=> trans-3-Chloroallyl aldehyde + NADH + H+ (R05233, EC 1.1.1.1). Catalysed by S-(hydroxymethyl)glutathione dehydrogenase / alcohol dehydrogenase: MYCSP_21255; alcohol dehydrogenase, propanol-preferring: MYCSP_10165.
* cis-3-Chloroacrylic acid <=> cis-3-Chloroallyl aldehyde. cis-3-Chloroallyl aldehyde + H2O <=> cis-3-Chloroacrylic acid + 2 H+ (R05238, EC 1.2.1.3). Catalysed by aldehyde dehydrogenase (NAD+): MYCSP_05380, MYCSP_20905, MYCSP_21480.
* cis-3-Chloroallyl aldehyde <=> cis-3-Chloro-2-propene-1-ol. cis-3-Chloro-2-propene-1-ol + NAD+ <=> cis-3-Chloroallyl aldehyde + NADH + H+ (R05234, EC 1.1.1.1). Catalysed by S-(hydroxymethyl)glutathione dehydrogenase / alcohol dehydrogenase: MYCSP_21255; alcohol dehydrogenase, propanol-preferring: MYCSP_10165.
* Chloroacetic acid <=> Chloroacetaldehyde. Chloroacetaldehyde + NAD+ + H2O <=> Chloroacetic acid + NADH + H+ (R05286, EC 1.2.1.3). Catalysed by aldehyde dehydrogenase (NAD+): MYCSP_05380, MYCSP_20905, MYCSP_21480.
* Chloroacetic acid <=> Glycolate. Chloroacetic acid + H2O <=> Glycolate + Hydrochloric acid (R05287, EC 3.8.1.2). Catalysed by 2-haloacid dehalogenase: MYCSP_12870.
* cis-2-Chloro-4-carboxymethylenebut-2-en-1,4-olide <=> 2-Chloromaleylacetate. cis-2-Chloro-4-carboxymethylenebut-2-en-1,4-olide + H2O <=> 2-Chloromaleylacetate (R05511, EC 3.1.1.45). Catalysed by carboxymethylenebutenolidase: MYCSP_14495, MYCSP_14885, MYCSP_16715.
* Biuret <=> Urea-1-carboxylate. Biuret + H2O <=> Urea-1-carboxylate + Ammonia (R05563, EC 3.5.1.84). Catalysed by biuret amidohydrolase: MYCSP_15760.
* Cobalt-precorrin 3 <=> Cobalt-precorrin 4. Cobalt-precorrin 3 + S-Adenosyl-L-methionine <=> Cobalt-precorrin 4 + S-Adenosyl-L-homocysteine (R05809, EC 2.1.1.131). Catalysed by precorrin-2 C20-methyltransferase / precorrin-3B C17-methyltransferase: MYCSP_09430.
* (R,R)-Tartaric acid <=> 2-Hydroxy-3-oxosuccinate. (R,R)-Tartaric acid + NAD+ <=> 2-Hydroxy-3-oxosuccinate + NADH + H+ (R06180, EC 1.1.1.93). Catalysed by tartrate dehydrogenase/decarboxylase / D-malate dehydrogenase: MYCSP_20640.
* 4-Fluoromuconolactone <=> 2-Maleylacetate. 4-Fluoromuconolactone + H2O <=> 2-Maleylacetate + Hydrofluoric acid (R08121, EC 3.1.1.45). Catalysed by carboxymethylenebutenolidase: MYCSP_14495, MYCSP_14885, MYCSP_16715.
* 7,9,12-Decaketide intermediate 4 <=> 7,9,12-Decaketide intermediate 5. 7,9,12-Decaketide intermediate 4 + NADPH + H+ <=> 7,9,12-Decaketide intermediate 5 + NADP+ (R09264, EC 1.1.1.-). Catalysed by ketoreductase: MYCSP_12660.
* Linamarin <=> Acetone cyanohydrin. Linamarin + H2O <=> Acetone cyanohydrin + beta-D-Glucose (R10040, EC 3.2.1.21). Catalysed by beta-glucosidase: MYCSP_14540.
* Biotin sulfoxide <=> Biotin. Biotin sulfoxide + NADPH + H+ <=> Biotin + NADP+ + H2O (R10127, EC 1.-.-.-). Catalysed by biotin/methionine sulfoxide reductase: MYCSP_13745.
* (S)-2-Aminobutanoate <=> 2-Oxobutanoate. (S)-2-Aminobutanoate + 2-Oxoglutarate <=> 2-Oxobutanoate + L-Glutamate (R10991, EC 2.6.1.42). Catalysed by branched-chain amino acid aminotransferase: MYCSP_08510.
* (S)-2-Aminobutanoate <=> gamma-L-Glutamyl-L-2-aminobutyrate. ATP + L-Glutamate + (S)-2-Aminobutanoate <=> ADP + Orthophosphate + gamma-L-Glutamyl-L-2-aminobutyrate (R10993, EC 6.3.2.2). Catalysed by glutamate---cysteine ligase: MYCSP_01615.
* Bilirubin <=> Biliverdin. Bilirubin + Oxidised coenzyme F420-(gamma-Glu)n <=> Biliverdin + Reduced coenzyme F420-(gamma-Glu)n (R12481, EC 1.3.98.-). Catalysed by F420H(2)-dependent biliverdin reductase: MYCSP_09405.
* Daidzin <=> Daidzein. Daidzin + H2O <=> Daidzein + beta-D-Glucose (R13051, EC 3.2.1.21). Catalysed by beta-glucosidase: MYCSP_14540.

## Other genes on the map
* MYCSP_05320: steroid delta-isomerase [K01822; EC 5.3.3.1]
* MYCSP_19505: ketosteroid isomerase [K01822; EC 5.3.3.1]
* MYCSP_06400: ATP synthase F0F1 subunit A [K02108]
* MYCSP_06410: ATP synthase F0F1 subunit B [K02109]
* MYCSP_06415: ATP F0F1 synthase subunit delta [K02109]
* MYCSP_06405: ATP F0F1 synthase subunit C [K02110]
* MYCSP_06420: ATP synthase F0F1 subunit alpha [K02111; EC 7.1.2.2, 7.2.2.1]
* MYCSP_06430: ATP F0F1 synthase subunit beta [K02112; EC 7.1.2.2, 7.2.2.1]
* MYCSP_06435: ATP synthase F0F1 subunit epsilon [K02114]
* MYCSP_06425: ATP synthase F0F1 subunit gamma [K02115]
* MYCSP_04505: cytochrome C oxidase subunit 1 [K02274; EC 7.1.1.9]
* MYCSP_15530: cytochrome C oxidase subunit 1 [K02274; EC 7.1.1.9]
* MYCSP_08565: cytochrome C oxidase subunit II [K02275; EC 7.1.1.9]
* MYCSP_08605: cytochrome B [K02276; EC 7.1.1.9]
* MYCSP_13400: hemin transporter [K02639]
* MYCSP_08790: cell division protein FtsI [K03587; EC 3.4.16.4]
* MYCSP_04865: pyridine nucleotide-disulfide oxidoreductase [K03885; EC 1.6.5.9]
* MYCSP_10840: NADH dehydrogenase [K03885; EC 1.6.5.9]
* MYCSP_19660: pyridine nucleotide-disulfide oxidoreductase [K03885; EC 1.6.5.9]
* MYCSP_08600: cytochrome C [K03889; EC 7.1.1.8]
* MYCSP_08595: menaquinol-cytochrome C reductase [K03890; EC 7.1.1.8]
* MYCSP_08590: menaquinol-cytochrome C reductase [K03891; EC 7.1.1.8]
* MYCSP_10630: menaquinol-cytochrome C reductase [K03891; EC 7.1.1.8]
* MYCSP_00190: penicillin-binding protein [K05364]
* MYCSP_14730: D-alanyl-D-alanine carboxypeptidase [K07258; EC 3.4.16.4]
* MYCSP_16975: penicillin-binding protein [K07258; EC 3.4.16.4]
* MYCSP_02180: D-alanyl-D-alanine carboxypeptidase [K07259; EC 3.4.16.4, 3.4.21.-]
* MYCSP_08885: peptidase [K07260; EC 3.4.17.14]
* MYCSP_08440: L-lysine 6-monooxygenase [K10531; EC 1.14.13.195, 1.14.13.196]
* MYCSP_00865: arabinofuranosyltransferase [K13686; EC 2.4.2.46]
* MYCSP_00790: membrane protein [K13687; EC 2.4.2.-]
* MYCSP_09200: cytochrome P450 [K21164]
* MYCSP_07165: fatty acid desaturase [K22769; EC 1.14.19.-]
* MYCSP_09185: stearoyl-CoA 9-desaturase [K22769; EC 1.14.19.-]
* MYCSP_16430: stearoyl-CoA 9-desaturase [K22769; EC 1.14.19.-]
* MYCSP_07170: ferredoxin reductase [K22770]
* MYCSP_16435: stearoyl-CoA 9-desaturase [K22770]
* MYCSP_08570: cytochrome C oxidase subunit IV [K27109; EC 7.1.1.9]

## Modules complete in this genome
* Valine/isoleucine biosynthesis, pyruvate => valine / 2-oxobutanoate => isoleucine (M00019)
* Serine biosynthesis, glycerate-3P => serine (M00020)
* GABA (gamma-Aminobutyrate) shunt (M00027)
* Tetrahydrofolate biosynthesis, GTP => THF (M00126)
* C10-C20 isoprenoid biosynthesis, bacteria (M00364)
* C10-C20 isoprenoid biosynthesis, archaea (M00365)
* Histidine biosynthesis, PRPP => histidine (M00026)
* Ornithine biosynthesis, glutamate => ornithine (M00028)
* De novo purine biosynthesis, PRPP + glutamine => IMP (M00048)
* Adenine ribonucleotide biosynthesis, IMP => ADP,ATP (M00049)
* Guanine ribonucleotide biosynthesis, IMP => GDP,GTP (M00050)
* Pyrimidine ribonucleotide biosynthesis, UMP => UDP/UTP,CDP/CTP (M00052)
* Ectoine biosynthesis, aspartate => ectoine (M00033)
* Deoxyribonucleotide biosynthesis, ADP/GDP/CDP/UDP => dATP/dGTP/dCTP/dUTP (M00053)
* beta-Oxidation, acyl-CoA synthesis (M00086)
* Cysteine biosynthesis, homocysteine + serine => cysteine (M00338)
* Succinate dehydrogenase, prokaryotes (M00149)
* Citrate cycle, first carbon oxidation, oxaloacetate => 2-oxoglutarate (M00010)
* Citrate cycle, second carbon oxidation, 2-oxoglutarate => oxaloacetate (M00011)
* Glycolysis, core module involving three-carbon compounds (M00002)
* Gluconeogenesis, oxaloacetate => fructose-6P (M00003)
* Pentose phosphate pathway (Pentose phosphate cycle) (M00004)
* PRPP biosynthesis, ribose-5P => PRPP (M00005)
* Pentose phosphate pathway, oxidative phase, glucose-6P => ribulose-5P (M00006)
* Glycolysis (Embden-Meyerhof pathway), glucose => pyruvate (M00001)
* NAD biosynthesis, aspartate => quinolinate => NAD (M00115)
* Pantothenate biosynthesis, valine/L-aspartate => pantothenate (M00119)
* Pentose phosphate pathway, non-oxidative phase, fructose-6P => ribose-5P (M00007)
* Citrate cycle (TCA cycle, Krebs cycle) (M00009)
* Proline biosynthesis, glutamate => proline (M00015)
* Lysine biosynthesis, succinyl-DAP pathway, aspartate => lysine (M00016)
* Threonine biosynthesis, aspartate => homoserine => threonine (M00018)
* Coenzyme A biosynthesis, pantothenate => CoA (M00120)
* Cobalamin biosynthesis, cobyrinate a,c-diamide => cobalamin (M00122)
* Biotin biosynthesis, pimeloyl-ACP/CoA => biotin (M00123)
* C5 isoprenoid biosynthesis, non-mevalonate pathway (M00096)
* Propanoyl-CoA metabolism, propanoyl-CoA => succinyl-CoA (M00741)
* Assimilatory sulfate reduction, sulfate => H2S (M00176)
* Type II polyketide backbone biosynthesis, acyl-CoA + malonyl-CoA => polyketide (M00778)
* Cytochrome bc1 complex respiratory unit (M00151)
* Cytochrome c oxidase, prokaryotes (M00155)
* UDP-Glc biosynthesis, Glc => UDP-Glc (M00549)
* Glycine cleavage system (M00621)
* Isoleucine biosynthesis, threonine => 2-oxobutanoate => isoleucine (M00570)
* F-type ATPase, prokaryotes and chloroplasts (M00157)
* Phosphate acetyltransferase-acetate kinase pathway, acetyl-CoA => acetate (M00579)
* Leucine biosynthesis, 2-oxoisovalerate => 2-oxoisocaproate (M00432)
* Fatty acid biosynthesis, initiation (M00082)
* Fatty acid biosynthesis, elongation (M00083)
* Pyruvate oxidation, pyruvate => acetyl-CoA (M00307)
* beta-Oxidation (M00087)
* Phosphatidylethanolamine (PE) biosynthesis, PA => PS => PE (M00093)
* Arginine biosynthesis, ornithine => arginine (M00844)
* Siroheme biosynthesis, glutamyl-tRNA => siroheme (M00846)
* dTDP-L-Rha biosynthesis, Glc-1P => dTDP-L-Rha (M00793)
* Kanosamine biosynthesis, glucose-6P => kanosamine (M00877)
* Glycogen biosynthesis, glucose-1P => glycogen/starch (M00854)
* Lipoic acid biosynthesis, plants and bacteria, octanoyl-ACP => dihydrolipoyl-E2/H (M00881)
* Pyrimidine deoxyribonucleotide biosynthesis, UDP => dTTP (M00938)
* Proline degradation, proline => glutamate (M00970)
* Proline metabolism (M00972)
* Heme biosynthesis, bacteria, glutamyl-tRNA => coproporphyrin III => heme (M00926)
* UDP-GlcNAc biosynthesis, prokaryotes, Fru-6P => UDP-GlcNAc (M00909)
* Pyridoxal phosphate biosynthesis, R5P + glyceraldehyde-3P + glutamine => pyridoxal-P (M00916)
* UDP-MurNAc biosynthesis, Fru-6P => UDP-MurNAc (M00995)
* Ergothioneine biosynthesis, bacteria, histidine => ergothioneine (M01062)
* Ornithine-ammonia cycle (M00978)
* Galactofuranan biosynthesis, decaprenyl phosphate + UDP-GlcNAc (+ dTDP-Rha/UDP-Galf) => GL-5 (M00888)
* Mycolic acid biosynthesis, meromycolic acid + alpha-carboxyacyl-CoA + trehalose => TMM => TDM/mAGP/GMM (M00887)
* UDP-Galf biosynthesis, UDP-Glc => UDP-Galf (M01004)
* Meromycolic acid biosynthesis, initiation and elongation FAS II (KasA) (M00885)
* Methylcitrate cycle (M00982)
* GDP-Man biosynthesis, Fru-6P => GDP-Man (M01000)

## Related pathways
* Glycolysis / Gluconeogenesis; Citrate cycle (TCA cycle); Pentose phosphate pathway; Pentose and glucuronate interconversions; Fructose and mannose metabolism; Galactose metabolism; Ascorbate and aldarate metabolism; Fatty acid biosynthesis; Fatty acid degradation; Steroid biosynthesis; Secondary bile acid biosynthesis; Ubiquinone and other terpenoid-quinone biosynthesis; Oxidative phosphorylation; Arginine biosynthesis; Purine metabolism; Pyrimidine metabolism; Alanine, aspartate and glutamate metabolism; Tetracycline biosynthesis; Glycine, serine and threonine metabolism; Monobactam biosynthesis; Cysteine and methionine metabolism; Valine, leucine and isoleucine degradation; Valine, leucine and isoleucine biosynthesis; Lysine biosynthesis; Lysine degradation; Arginine and proline metabolism; Carbapenem biosynthesis; Histidine metabolism; Tyrosine metabolism; Phenylalanine metabolism; Chlorocyclohexane and chlorobenzene degradation; Benzoate degradation; Fluorobenzoate degradation; Tryptophan metabolism; Phenylalanine, tyrosine and tryptophan biosynthesis; Novobiocin biosynthesis; Phenazine biosynthesis; beta-Alanine metabolism; Taurine and hypotaurine metabolism; Selenocompound metabolism; Cyanoamino acid metabolism; D-Amino acid metabolism; Glutathione metabolism; Starch and sucrose metabolism; Other glycan degradation; Other types of O-glycan biosynthesis; Mannose type O-glycan biosynthesis; Amino sugar and nucleotide sugar metabolism; Streptomycin biosynthesis; Polyketide sugar unit biosynthesis; Acarbose and validamycin biosynthesis; O-Antigen nucleotide sugar biosynthesis; O-Antigen repeat unit biosynthesis; Exopolysaccharide biosynthesis; Peptidoglycan biosynthesis; Teichoic acid biosynthesis; Glycerolipid metabolism; Inositol phosphate metabolism; Glycerophospholipid metabolism; alpha-Linolenic acid metabolism; Pyruvate metabolism; Dioxin degradation; Xylene degradation; Toluene degradation; Chloroalkane and chloroalkene degradation; Naphthalene degradation; Aminobenzoate degradation; Glyoxylate and dicarboxylate metabolism; Propanoate metabolism; Styrene degradation; Butanoate metabolism; C5-Branched dibasic acid metabolism; One carbon pool by folate; Methane metabolism; Carbon fixation by Calvin cycle; Other carbon fixation pathways; Thiamine metabolism; Riboflavin metabolism; Vitamin B6 metabolism; Nicotinate and nicotinamide metabolism; Pantothenate and CoA biosynthesis; Biotin metabolism; Lipoic acid metabolism; Folate biosynthesis; Atrazine degradation; Porphyrin metabolism; Terpenoid backbone biosynthesis; Limonene degradation; Pinene, camphor and geraniol degradation; Nitrogen metabolism; Sulfur metabolism; Caprolactam degradation; Degradation of flavonoids; Steroid degradation; Biosynthesis of various antibiotics; Biosynthesis of various plant secondary metabolites; Biosynthesis of unsaturated fatty acids; Biosynthesis of siderophore group nonribosomal peptides; Biosynthesis of type II polyketide backbone
